Thiamine metabolism in an organism or community that the file does not name
Subsystem of Bifidobacterium_18 (cgj-tang/MAMBO_MCMC_run), a genome-scale metabolic model of an organism or community that the file does not name. It holds 6 reactions and 4 genes.
The model file names no subsystems; reactions are grouped by the subsystem or pathway that their identifiers have in BiGG, VMH, KEGG or MetaCyc, so a group may be only a fragment of its pathway.

- ATP + Toxopyrimidine <=> ADP + 4-Amino-5-phosphomethyl-2-methylpyrimidine in the cytosol_0. ATP:4-amino-5-hydroxymethyl-2-methylpyrimidine 5-phosphotransferase (EC 2.7.1.49), encoded by kb|g.3517.peg.740.
- ATP + 4-Amino-5-phosphomethyl-2-methylpyrimidine <=> ADP + 4-Amino-2-methyl-5-diphosphomethylpyrimidine in the cytosol_0. ATP:4-amino-2-methyl-5-phosphomethylpyrimidine phosphotransferase (EC 2.7.4.7), encoded by kb|g.3517.peg.740.
- H+ + 4-Methyl-5--2-phosphoethyl-thiazole + 4-Amino-2-methyl-5-diphosphomethylpyrimidine <=> PPi + Thiamine phosphate in the cytosol_0. 2-Methyl-4-amino-5-hydroxymethylpyrimidine-diphosphate:4-methyl-5- (EC 2.5.1.3), encoded by kb|g.3517.peg.864.
- ATP + Thiamin <=> AMP + TPP in the cytosol_0. ATP:thiamin pyrophosphotransferase (EC 2.7.6.2), encoded by kb|g.3517.peg.210.
- ATP + 4-Methyl-5--2-hydroxyethyl-thiazole <=> ADP + 4-Methyl-5--2-phosphoethyl-thiazole in the cytosol_0. ATP:4-methyl-5-(2-hydroxyethyl)-thiazole 2-phosphotransferase (EC 2.7.1.50), encoded by kb|g.3517.peg.725.
- Pyruvate + H+ + Glyceraldehyde3-phosphate => CO2 + 1-deoxy-D-xylulose5-phosphate in the cytosol_0. 1-Deoxy-D-xylulose-5-phosphate pyruvate-lyase (carboxylating) (EC 2.2.1.7), encoded by unknown gene.

Genes: kb|g.3517.peg.740, kb|g.3517.peg.864, kb|g.3517.peg.210, kb|g.3517.peg.725